One subsystem of 1287066.3 (emmamglass/Bacterial_Pathogens_GENRE_Database), a genome-scale metabolic model of Enterococcus faecalis DENG1: 32 reactions and 60 genes.
The model file names no subsystems; reactions are grouped by the subsystem or pathway that their identifiers have in BiGG, VMH, KEGG or MetaCyc, so a group may be only a fragment of its pathway.
Identifiers like efa:EF0255 are KEGG genes, often of other species, which seem to stand in for this genome's matching genes.

reaction | equation | compartment | EC | gene rule | PMID
(S)-Lactate:NAD+ oxidoreductase | L-Lactate + NAD <-> NADH + Pyruvate + H+ | cytosol | 1.1.1.27 | efa:EF0255 or efa:EF0641 | -
pyruvate dehydrogenase E1 component alpha subunit | Pyruvate + TPP + H+ -> CO2 + 2-Hydroxyethyl-ThPP | cytosol | 1.2.4.1, 2.2.1.6, 4.1.1.1 | efl:EF62_1657 or efa:EF1354 or efa:EF1353 | -
2-(alpha-Hydroxyethyl)thiamine diphosphate:lipoamide | Lipoamide + 2-Hydroxyethyl-ThPP <-> TPP + S-Acetyldihydrolipoamide | cytosol | 1.2.4.1 | efa:EF1354 or efa:EF1353 | -
DIHYDLIPACETRANS-RXN | Dihydrolipoamide + Acetyl-CoA <-> S-Acetyldihydrolipoamide + CoA | cytosol | 2.3.1.12 | efa:EF1355 | -
pyruvate synthase | CoA + Pyruvate + 2 Oxidizedferredoxin <-> CO2 + Acetyl-CoA + H+ + 2 Reducedferredoxin | cytosol | 1.2.7.-, 1.2.7.1 | efn:DENG_02199 or efn:DENG_02495 | -
ATP:pyruvate 2-O-phosphotransferase | ADP + Phosphoenolpyruvate + H+ <-> ATP + Pyruvate | cytosol | 2.7.1.40 | efl:EF62_1484 | -
ATP:alpha-D-glucose 6-phosphotransferase | ATP + ALPHA-D-GLUCOSE <-> 6-O-phosphonato-alpha-D-glucopyranose + ADP + H+ | cytosol | 2.7.1.1, 2.7.1.2 | myl:C3E77_01360 or masw:AM586_23275 or tsh:Tsac_1630 or rdp:RD2015_3675 or aon:DEH84_11885 or ljo:LJ_0195 or bub:BW23_781 or ptx:ABW99_20025 or efl:EF62_2940 or pts:CUJ90_03820 or rgu:A4W93_04245 | -
Protein-N(pai)-phosphohistidine:sugar N(pai)-phosphotransferase | Protein N-pros-phosphohistidine + ALPHA-D-GLUCOSE <-> Protein histidine + 6-O-phosphonato-alpha-D-glucopyranose | cytosol | 2.7.1.69 | efl:EF62_0417 or efl:EF62_0908 or efl:EF62_0909 or efn:DENG_02396 | -
Protein-N(pai)-phosphohistidine:sugar N(pai)-phosphotransferase | Salicin + Protein N-pros-phosphohistidine <-> Salicin-6P + Protein histidine | cytosol | 2.7.1.69 | efl:EF62_0909 or efn:DENG_02396 | -
Salicin 6-phosphate glucohydrolase | Salicin-6P + H2O <-> Saligenin + beta-D-Glucose 6-phosphate | cytosol | 3.2.1.86 | efl:EF62_1687 or efn:DENG_01573 or efn:DENG_01774 or efn:DENG_00256 or efa:EF0291 or efl:EF62_0660 or efn:DENG_02535 or efn:DENG_01153 | -
Glucokinase | beta-D-Glucose + ATP <-> beta-D-Glucose 6-phosphate + ADP + H+ | cytosol | 2.7.1.1, 2.7.1.2 | myl:C3E77_01360 or masw:AM586_23275 or tsh:Tsac_1630 or rdp:RD2015_3675 or aon:DEH84_11885 or ljo:LJ_0195 or bub:BW23_781 or ptx:ABW99_20025 or efl:EF62_2940 or pts:CUJ90_03820 or rgu:A4W93_04245 | -
Arbutin 6-phosphate glucohydrolase | Arbutin-6P + H2O <-> Quinol + beta-D-Glucose 6-phosphate | cytosol | 3.2.1.86 | efl:EF62_1687 or efn:DENG_01573 or efn:DENG_01774 or efn:DENG_00256 or efa:EF0291 or efl:EF62_0660 or efn:DENG_02535 or efn:DENG_01153 | -
Glucose-6-Phosphate Isomerase | D-glucose-6-phosphate <-> beta-D-Glucose 6-phosphate | cytosol | 5.1.3.15, 5.3.1.9 | eri:EEI45_01100 or efa:EF1416 | -
Glucose-6-Phosphate Isomerase | beta-D-Glucose 6-phosphate <-> D-fructose-6-phosphate | cytosol | 5.3.1.9 | eri:EEI45_01100 or efa:EF1416 | -
Protein-N(pai)-phosphohistidine:sugar N(pai)-phosphotransferase | Ursin + Protein N-pros-phosphohistidine <-> Arbutin-6P + Protein histidine | cytosol | 2.7.1.69 | efl:EF62_0909 or efn:DENG_02396 | -
RXN-6182 | 6-O-phosphonato-alpha-D-glucopyranose <-> 6-O-phosphonato-beta-D-fructofuranose | cytosol | 5.3.1.9 | eri:EEI45_01100 or efa:EF1416 | -
6-phosphofructokinase | ATP + 6-O-phosphonato-beta-D-fructofuranose <-> ADP + H+ + 1,6-di-O-phosphonato-beta-D-fructofuranose | cytosol | 2.7.1.11 | efa:EF1045 | -
1,6-Diphosphofructose aldolase | 1,6-di-O-phosphonato-beta-D-fructofuranose <-> Glycerone-phosphate + Glyceraldehyde3-phosphate | cytosol | 4.1.2.13 | efn:DENG_01312 | -
Triosephosphate Isomerase | Glyceraldehyde3-phosphate <-> Glycerone-phosphate | cytosol | 5.3.1.1 | efl:EF62_2324 | -
3-phosphoglyceraldehyde dehydrogenase | NAD + Phosphate + Glyceraldehyde3-phosphate <-> 1,3-Bisphospho-D-glycerate + NADH + H+ | cytosol | 1.2.1.12, 1.2.1.59 | efa:EF1964 or efa:EF1526 | -
3-PGK | 3-Phosphoglycerate + ATP <-> ADP + 1,3-Bisphospho-D-glycerate | cytosol | 2.7.2.3 | dsd:GD606_04755 or efa:EF1963 | -
D-fructose 1,6-diphosphatase | H2O + 1,6-di-O-phosphonato-beta-D-fructofuranose <-> Phosphate + 6-O-phosphonato-beta-D-fructofuranose | cytosol | 3.1.3.11 | efn:DENG_01670 | -
Aldose 1-epimerase | D-Glucose <-> beta-D-Glucose | cytosol | 5.1.3.3 | efn:DENG_01203 or efn:DENG_01012 or synp:Syn7502_02178 | -
ALCOHOL-DEHYDROG-RXN | Ethanol + NAD <-> NADH + H+ + Acetaldehyde | cytosol | 1.1.1.1, 1.1.1.71 | efl:EF62_1273 or btw:BF38_4662 or efn:DENG_00115 | -
Aldehyde Dehydrogenase, Putative (Aldh) | H2O + NAD + Acetaldehyde <-> NADH + Acetate + 2 H+ | cytosol | 1.2.1.3, 1.2.1.5 | efl:EF62_0622 | -
Acetyl-Coa Synthetase | ATP + CoA + Acetate -> PPi + AMP + Acetyl-CoA + H+ | cytosol | 6.2.1.1 | llm:llmg_0627 or msv:Mesil_1587 | -
Enzyme N6-(Dihydrolipoyl)Lysine:Nad+ Oxidoreductase; Dihydrolipoyl Dehydrogenase | Dihydrolipoamide-E + NAD <-> Enzyme N6-(lipoyl)lysine + NADH + H+ | cytosol | 1.8.1.4 | efl:EF62_1807 or efs:EFS1_1417 | -
2-Phospho-D-glycerate 2,3-phosphomutase | 3-Phosphoglycerate <-> 2-Phospho-D-glycerate | cytosol | 5.4.2.1, 5.4.2.11, 5.4.2.12 | efa:EF0195 or ans:ArsFIN_35550 or efl:EF62_0956 | -
14-3-2-protein | 2-Phospho-D-glycerate <-> H2O + Phosphoenolpyruvate | cytosol | 4.2.1.11 | efa:EF1961 | -
Gtp:Oxaloacetate Carboxy-Lyase (Adding Gtp;Phosphoenolpyruvate-Forming) | Oxaloacetate + GTP <-> CO2 + GDP + Phosphoenolpyruvate | cytosol | 4.1.1.32 | tbz:BK011_03200 | -
Phosphoglucomutase | Glucose-1-phosphate <-> D-glucose-6-phosphate | cytosol | 5.4.2.2, 5.4.2.5 | salx:SALLE_v1c03860 or efs:EFS1_1950 | -
Itp:Oxaloacetate Carboxy-Lyase (Adding Itp; Phosphoenolpyruvate-Forming) | Oxaloacetate + ITP -> CO2 + Phosphoenolpyruvate + IDP | cytosol | 4.1.1.32 | tbz:BK011_03200 | -

Subsystem: Glycolysis / Gluconeogenesis